Pathway: O-Antigen nucleotide sugar biosynthesis - Leclercia sp. J807
KEGG pathway lea00541
Organism: Leclercia sp. J807 (Prokaryotes > Bacteria > Enterobacteria > Leclercia)
Derived from the reference map by orthology, which does not show that the pathway is active here.
Class: Metabolism > Glycan biosynthesis and metabolism

[ADP-LDmanHep biosynthesis, sedoheptulose-7P => ADP-LDmanHep (module M00064, complete in this genome)]
Step 1: Sedoheptulose 7-phosphate <=> D-glycero-beta-D-manno-Heptose 7-phosphate (R05645, EC 5.3.1.28). Catalysed by D-sedoheptulose 7-phosphate isomerase: lpcA (GNG26_04055).
Step 2: D-glycero-beta-D-manno-Heptose 7-phosphate => D-glycero-beta-D-manno-Heptose 1,7-bisphosphate. ATP + D-glycero-beta-D-manno-Heptose 7-phosphate <=> ADP + D-glycero-beta-D-manno-Heptose 1,7-bisphosphate (R05646, EC 2.7.1.167). Catalysed by D-beta-D-heptose 7-phosphate kinase / D-beta-D-heptose 1-phosphate adenosyltransferase: hldE (GNG26_18880).
Step 3: D-glycero-beta-D-manno-Heptose 1,7-bisphosphate => D-glycero-beta-D-manno-Heptose 1-phosphate. D-glycero-beta-D-manno-Heptose 1,7-bisphosphate + H2O <=> D-glycero-beta-D-manno-Heptose 1-phosphate + Orthophosphate (R05647, EC 3.1.3.82). Catalysed by D-glycero-D-manno-heptose 1,7-bisphosphate phosphatase: gmhB (GNG26_03950).
Step 4: D-glycero-beta-D-manno-Heptose 1-phosphate => ADP-D-glycero-beta-D-manno-heptose. ATP + D-glycero-beta-D-manno-Heptose 1-phosphate <=> Diphosphate + ADP-D-glycero-beta-D-manno-heptose (R05644, EC 2.7.7.70). Catalysed by D-beta-D-heptose 7-phosphate kinase / D-beta-D-heptose 1-phosphate adenosyltransferase: hldE.
Step 5: ADP-D-glycero-beta-D-manno-heptose <=> ADP-L-glycero-beta-D-manno-heptose (R05176, EC 5.1.3.20). Catalysed by ADP-L-glycero-D-manno-heptose 6-epimerase: rfaD (GNG26_00540).

[CMP-KDO biosynthesis, ribulose-5P => CMP-KDO (module M00063, complete in this genome)]
Step 1: D-Ribulose 5-phosphate <=> D-Arabinose 5-phosphate. D-Arabinose 5-phosphate <=> D-Ribulose 5-phosphate (R01530, EC 5.3.1.13). Catalysed by arabinose-5-phosphate isomerase: kdsD (GNG26_19515).
Step 2: D-Arabinose 5-phosphate => 3-Deoxy-D-manno-octulosonate 8-phosphate. 3-Deoxy-D-manno-octulosonate 8-phosphate + Orthophosphate <=> Phosphoenolpyruvate + D-Arabinose 5-phosphate + H2O (R03254, EC 2.5.1.55). Catalysed by 2-dehydro-3-deoxyphosphooctonate aldolase (KDO 8-P synthase): kdsA (GNG26_13130).
Step 3: 3-Deoxy-D-manno-octulosonate 8-phosphate => 3-Deoxy-D-manno-octulosonate. 3-Deoxy-D-manno-octulosonate 8-phosphate + H2O <=> 3-Deoxy-D-manno-octulosonate + Orthophosphate (R03350, EC 3.1.3.45). Catalysed by 3-deoxy-D-manno-octulosonate 8-phosphate phosphatase (KDO 8-P phosphatase): kdsC (GNG26_19520).
Step 4: 3-Deoxy-D-manno-octulosonate => CMP-3-deoxy-D-manno-octulosonate. CTP + 3-Deoxy-D-manno-octulosonate <=> Diphosphate + CMP-3-deoxy-D-manno-octulosonate (R03351, EC 2.7.7.38). Catalysed by 3-deoxy-manno-octulosonate cytidylyltransferase (CMP-KDO synthetase): kdsB (GNG26_07405).

[dTDP-L-Rha biosynthesis, Glc-1P => dTDP-L-Rha (module M00793, complete in this genome)]
Step 1: D-Glucose 1-phosphate => dTDP-glucose. dTTP + D-Glucose 1-phosphate <=> Diphosphate + dTDP-glucose (R02328, EC 2.7.7.24). Catalysed by glucose-1-phosphate thymidylyltransferase: rfbA (GNG26_02695), rfbA (GNG26_14720).
Step 2: dTDP-glucose => dTDP-4-oxo-6-deoxy-D-glucose. dTDP-glucose <=> dTDP-4-oxo-6-deoxy-D-glucose + H2O (R06513, EC 4.2.1.46). Catalysed by dTDP-glucose 4,6-dehydratase: rfbB (GNG26_02705), rfbB (GNG26_14730).
Step 3: dTDP-4-oxo-6-deoxy-D-glucose <=> dTDP-4-dehydro-beta-L-rhamnose (R06514, EC 5.1.3.13). Catalysed by dTDP-4-dehydrorhamnose 3,5-epimerase: rfbC (GNG26_02690).
Step 4: dTDP-4-dehydro-beta-L-rhamnose => dTDP-L-rhamnose. dTDP-L-rhamnose + NADP+ <=> dTDP-4-dehydro-beta-L-rhamnose + NADPH + H+ (R02777, EC 1.1.1.133). Catalysed by dTDP-4-dehydrorhamnose reductase: rfbD (GNG26_02700), rfbD (GNG26_14725).

[UDP-L-FucNAc biosynthesis, UDP-GlcNAc => UDP-L-FucNAc (module M00923, complete in this genome)]
Step 1: UDP-N-acetyl-alpha-D-glucosamine => UDP-2-acetamido-2,6-dideoxy-beta-L-arabino-hexos-4-ulose. UDP-N-acetyl-alpha-D-glucosamine <=> UDP-2-acetamido-2,6-dideoxy-beta-L-arabino-hexos-4-ulose + H2O (R09697, EC 4.2.1.115). Catalysed by UDP-N-acetylglucosamine 4,6-dehydratase: fnlA (GNG26_14695).
Step 2: UDP-2-acetamido-2,6-dideoxy-beta-L-arabino-hexos-4-ulose <=> UDP-2-acetamido-2,6-dideoxy-beta-L-lyxo-4-hexulose (R12553, EC 1.1.1.367). Catalysed by UDP-2-acetamido-2,6-beta-L-arabino-hexul-4-ose reductase: GNG26_14690.
Step 3: UDP-2-acetamido-2,6-dideoxy-beta-L-lyxo-4-hexulose => UDP-2-acetamido-2,6-dideoxy-beta-L-talose. UDP-2-acetamido-2,6-dideoxy-beta-L-lyxo-4-hexulose + NADPH + H+ <=> UDP-2-acetamido-2,6-dideoxy-beta-L-talose + NADP+ (R12552, EC 1.1.1.367). Catalysed by UDP-2-acetamido-2,6-beta-L-arabino-hexul-4-ose reductase: GNG26_14690.
Step 4: UDP-2-acetamido-2,6-dideoxy-beta-L-talose <=> UDP-N-acetyl-beta-L-fucosamine (R10676, EC 5.1.3.28). Catalysed by UDP-N-acetyl-L-fucosamine synthase: GNG26_14685.

[dTDP-D-Fuc4NAc biosynthesis, Glc-1P => dTDP-D-Fuc4NAc (module M01025, complete in this genome)]
Step 1: D-Glucose 1-phosphate => dTDP-glucose. Reaction R02328 (rfbA), as in step 1 of module M00793.
Step 2: dTDP-glucose => dTDP-4-oxo-6-deoxy-D-glucose. Reaction R06513 (rfbB), as in step 2 of module M00793.
Step 3: dTDP-4-oxo-6-deoxy-D-glucose => dTDP-4-amino-4,6-dideoxy-D-galactose. dTDP-4-amino-4,6-dideoxy-D-galactose + 2-Oxoglutarate <=> dTDP-4-oxo-6-deoxy-D-glucose + L-Glutamate (R04438, EC 2.6.1.59). Catalysed by dTDP-4-amino-4,6-dideoxygalactose transaminase: rffA (GNG26_21360).
Step 4: dTDP-4-amino-4,6-dideoxy-D-galactose => dTDP-4-acetamido-4,6-dideoxy-alpha-D-galactose. Acetyl-CoA + dTDP-4-amino-4,6-dideoxy-D-galactose <=> CoA + dTDP-4-acetamido-4,6-dideoxy-alpha-D-galactose (R10142, EC 2.3.1.210). Catalysed by dTDP-4-amino-4,6-dideoxy-D-galactose acyltransferase: rffC (GNG26_21365).

[GDP-L-Fuc biosynthesis, GDP-Man => GDP-L-Fuc (module M01016, complete in this genome)]
Step 1: GDP-mannose => GDP-4-dehydro-6-deoxy-D-mannose. GDP-mannose <=> GDP-4-dehydro-6-deoxy-D-mannose + H2O (R00888, EC 4.2.1.47). Catalysed by GDPmannose 4,6-dehydratase: gmd (GNG26_14790).
Step 2: GDP-4-dehydro-6-deoxy-D-mannose => GDP-L-fucose. GDP-L-fucose + NADP+ <=> GDP-4-dehydro-6-deoxy-D-mannose + NADPH + H+ (R05692, EC 1.1.1.271). Catalysed by GDP-L-fucose synthase: GNG26_14785.

[UDP-ManNAcA biosynthesis, UDP-GlcNAc => UDP-ManNAcA (module M01014, complete in this genome)]
Step 1: UDP-N-acetyl-alpha-D-glucosamine <=> UDP-N-acetyl-D-mannosamine (R00420, EC 5.1.3.14). Catalysed by UDP-N-acetylglucosamine 2-epimerase (non-hydrolysing): GNG26_21375.
Step 2: UDP-N-acetyl-D-mannosamine => UDP-N-acetyl-D-mannosaminouronate. UDP-N-acetyl-D-mannosamine + 2 NAD+ + H2O <=> UDP-N-acetyl-D-mannosaminouronate + 2 NADH + 2 H+ (R03317, EC 1.1.1.336). Catalysed by UDP-N-acetyl-D-mannosaminuronic acid dehydrogenase: wecC (GNG26_21370).

[GDP-DDmanHep biosynthesis, sedoheptulose-7P => GDP-DDmanHep (module M01028, partly present)]
Step 1: Sedoheptulose 7-phosphate <=> D-glycero-alpha-D-manno-Heptose 7-phosphate (R09769, EC 5.3.1.28). Catalysed by D-sedoheptulose 7-phosphate isomerase: lpcA.
Step 2: D-glycero-alpha-D-manno-Heptose 7-phosphate => D-glycero-alpha-D-manno-Heptose 1,7-bisphosphate. Reaction R09770. No gene is listed for this step.
Step 3: D-glycero-alpha-D-manno-Heptose 1,7-bisphosphate => D-glycero-alpha-D-manno-Heptose 1-phosphate. D-glycero-alpha-D-manno-Heptose 1,7-bisphosphate + H2O <=> D-glycero-alpha-D-manno-Heptose 1-phosphate + Orthophosphate (R09771, EC 3.1.3.83). Catalysed by D-glycero-D-manno-heptose 1,7-bisphosphate phosphatase: gmhB.
Step 4: D-glycero-alpha-D-manno-Heptose 1-phosphate => GDP-D-glycero-alpha-D-manno-heptose. Reaction R09772. No gene is listed for this step.

[Further reactions]
- UDP-glucose => UDP-glucuronate. UDP-glucose + H2O + 2 NAD+ <=> UDP-glucuronate + 2 NADH + 2 H+ (R00286, EC 1.1.1.22). Catalysed by UDPglucose 6-dehydrogenase: GNG26_14665.
- D-Mannose 1-phosphate <=> GDP-mannose. GTP + D-Mannose 1-phosphate <=> Diphosphate + GDP-mannose (R00885, EC 2.7.7.13). Catalysed by mannose-1-phosphate guanylyltransferase: cpsB (GNG26_14770).
- D-Glucose 1-phosphate <=> UDP-glucose. UTP + D-Glucose 1-phosphate <=> Diphosphate + UDP-glucose (R00289, EC 2.7.7.9). Catalysed by UTP--glucose-1-phosphate uridylyltransferase: galU (GNG26_12980), galF (GNG26_14735).
- N-Acetyl-alpha-D-glucosamine 1-phosphate => UDP-N-acetyl-alpha-D-glucosamine. UTP + N-Acetyl-alpha-D-glucosamine 1-phosphate <=> Diphosphate + UDP-N-acetyl-alpha-D-glucosamine (R00416, EC 2.7.7.23). Catalysed by bifunctional UDP-N-acetylglucosamine pyrophosphorylase / glucosamine-1-phosphate N-acetyltransferase: glmU (GNG26_22360).

[Modules complete in this genome]
- CMP-KDO biosynthesis, ribulose-5P => CMP-KDO (M00063)
- ADP-LDmanHep biosynthesis, sedoheptulose-7P => ADP-LDmanHep (M00064)
- dTDP-L-Rha biosynthesis, Glc-1P => dTDP-L-Rha (M00793)
- UDP-L-FucNAc biosynthesis, UDP-GlcNAc => UDP-L-FucNAc (M00923)
- GDP-L-Fuc biosynthesis, GDP-Man => GDP-L-Fuc (M01016)
- UDP-ManNAcA biosynthesis, UDP-GlcNAc => UDP-ManNAcA (M01014)
- dTDP-D-Fuc4NAc biosynthesis, Glc-1P => dTDP-D-Fuc4NAc (M01025)
